Organism: Barnesiella intestinihominis YIT 11860
Category: Metabolite Pathway / Metabolic
Propagated by homology from SMP0001068

Description:
Phospholipids are membrane components in E. coli. The major phospholipids of E. coli are phosphatidylethanolamine, phosphatidylglycerol, and cardiolipin. All phospholipids contain sn-glycerol-3-phosphate esterified with fatty acids at the sn-1 and sn-2 positions. The reaction starts from a glycerone phosphate (dihydroxyacetone phosphate) produced in glycolysis. The glycerone phosphate is transformed into an sn-glycerol 3-phosphate (glycerol 3 phosphate) by NADPH-driven glycerol-3-phosphate dehydrogenase. sn-Glycerol 3-phosphate is transformed to a 1-acyl-sn-glycerol 3-phosphate (lysophosphatidic acid). This can be achieved by an sn-glycerol-3-phosphate acyltransferase that interacts either with a long-chain acyl-CoA or with an acyl-[acp]. The 1-acyl-sn-glycerol 3-phosphate is transformed into a 1,2-diacyl-sn-glycerol 3-phosphate (phosphatidic acid) through a 1-acylglycerol-3-phosphate O-acyltransferase. This compound is then converted into a CPD-diacylglycerol through a CTP phosphatidate cytididyltransferase. CPD-diacylglycerol can be transformed either into an L-1-phosphatidylserine or an L-1-phosphatidylglycerol-phosphate through a phosphatidylserine synthase or a phosphatidylglycerophosphate synthase, respectively. The L-1-phosphatidylserine transforms into L-1-phosphatidylethanolamine through a phosphatidylserine decarboxylase. On the other hand, L-1-phosphatidylglycerol-phosphate gets transformed into an L-1-phosphatidyl-glycerol through a phosphatidylglycerophosphatase. These 2 products combine to produce a cardiolipin and an ethanolamine. The L-1 phosphatidyl-glycerol can also interact with cardiolipin synthase resulting in a glycerol and a cardiolipin.

Pathway: Phospholipid Biosynthesis CL(14:0/19:0cycw7/17:0cycw7/14:0) (SMP0630373)